AGORA2 Enterococcus faecium A17 Sv1: Vitamin B2 metabolism
Organism: Enterococcus faecium A17 Sv1
4 reactions and 7 genes.

1. Ferroxidase, EC 1.16.3.1
   4 Fe2+ + 4 H+ + O2 → 4 Fe3+ + 2 H2O  (cytosol)
   Genes: SI3_RS05510 or SI3_RS15470 or SI3_RS04575

2. GTP diphosphokinase, EC 2.7.6.5
   ATP + GTP → AMP + Guanosine 3-diphosphate 5-triphosphate + H+  (cytosol)
   Genes: (SI3_RS07885 or SI3_RS15935) or SI3_RS07990

3. Riboflavin Kinase, EC 2.7.1.26
   ATP + Riboflavin → ADP + FMN + H+  (cytosol)
   Genes: 1157442.3.1284_17_19.peg

4. FMN Adenylyltransferase, EC 2.7.7.2
   ATP + FMN + H+ → FAD + Diphosphate  (cytosol)
   Genes: 1157442.3.1284_17_19.peg

Genes: SI3_RS05510, SI3_RS15470, SI3_RS04575, 1157442.3.1284_17_19.peg, SI3_RS07885, SI3_RS15935, SI3_RS07990